Sulfur metabolism in Campylobacter jejuni subsp jejuni 1997 1
Subsystem of AGORA2 Campylobacter jejuni subsp jejuni 1997 1, a genome-scale metabolic model of Campylobacter jejuni subsp jejuni 1997 1, version 2.01. It holds 5 reactions and 7 genes.

reaction | equation | compartment | EC | gene rule | PMID
S-Alkyl-L-cysteine S-oxide alkyl-sulfenate-lyase | S-Alkyl-L-cysteine S-oxide ⇌ 2-aminoacrylic acid + Alkyl sulfenate | cytosol | - | WP_002855396.1 or CJE16_RS06985 | -
thiol-containing-reductant:hydroperoxide oxidoreductase | 2 Aryl thiol + Hydroperoxide ⇌ H2O + alcohol + Oxidized thiol-containing reductant (R-S-S-R) | cytosol | - | WP_002865165.1 | -
2-mercaptoethanesulfonate,acetoacetate:NADP+ oxidoreductase | Acetoacetate + Coenzyme M + NADP+ ⇌ CO2 + NADPH + 2-(2-Oxopropylthio)ethanesulfonate | cytosol | - | WP_002885293.1 | -
Thioredoxin reductase (EC 1.8.1.9) | H+ + NADPH + Oxidized thioredoxin ⇌ NADP+ + Reduced thioredoxin | cytosol | 1.8.1.9 | CJE16_RS04255 or CJE16_RS03420 | -
Thiosulfate thiol sulfurtransferase | 2 Reduced glutathione + thiosulfate(2-) ⇌ Oxidized glutathione + Hydrogen sulfide + Sulfite | cytosol | - | CJE16_RS06510 | -